Path2Models BMID000000140808: Selenocompound metabolism
Organism: Rhodothermus marinus SG0.5JP17-172
8 reactions and 10 genes.
The model assigns no subsystems; reactions are grouped by the KEGG pathway of their KEGG reaction, so a group may be only a fragment of its pathway. Arrows are two-way because the pipeline did not curate directions.

- 2 H(+) + 3 H2O + 3 NADP(+) + hydrogen selenide ⇌ 5 H(+) + selenous acid + 3 NADPH in the intracellular. Hydrogen selenide:NADP+ oxidoreductase (EC 1.8.1.2, 1.8.1.9), encoded by Rhom172_0163 or Rhom172_2504.
- H(+) + L-alanine zwitterion + an oxidized electron acceptor + hydrogen selenide ⇌ AH2 + L-selenocysteine zwitterion in the intracellular. L-selenocysteine selenide-lyase (L-alanine-forming) (EC 4.4.1.16), encoded by Rhom172_0840 or MetaCyc_GJAN_863_MONOMER.
- 2 H(+) + selenic acid + ATP ⇌ 2 H(+) + diphosphate(3-) + adenosine 5'-phosphoselenate in the intracellular. ATP:selenate adenylyltransferase (EC 2.7.7.4), encoded by Rhom172_1811.
- diphosphate(3-) + AMP + Sem-tRNA(Met) ⇌ L-selenomethionine + ATP + tRNA(Met) in the intracellular. Selenomethionine:tRNAMet ligase (AMP-forming) (EC 6.1.1.10), encoded by Rhom172_1222.
- NH4(+) + 2-oxobutanoate + methylselenol ⇌ L-selenomethionine + H2O in the intracellular. Selenomethionine methanethiol-lyase (deaminating) (EC 4.4.1.1, 4.4.1.11), encoded by Rhom172_1634.
- 5 H(+) + L-selenomethionine + tetrahydropteroyltri-L-glutamate(4-) ⇌ 5 H(+) + selenohomocysteine + 5-methyltetrahydropteroyltri-L-glutamate(4-) in the intracellular. 5-methyltetrahydropteroyltri-L-glutamate:L-selenohomocysteine Se-methyltransferase (EC 2.1.1.13, 2.1.1.14), encoded by Rhom172_0424 or Rhom172_2432 or MetaCyc_GJAN_438_MONOMER.
- H2O + Se-methyl-L-selenocysteine zwitterion ⇌ NH4(+) + pyruvate + methylselenol in the intracellular. Se-methyl-L-selenocysteine methaneselenol-lyase (deaminating; pyruvate-forming) (EC 4.4.1.16), encoded by Rhom172_0840.
- 2 H2O + 2 NADP(+) + methylselenol ⇌ 2 H(+) + Methylselenic acid + 2 NADPH in the intracellular. methaneselenol:NADP+ oxidoreductase (EC 1.8.1.9), encoded by Rhom172_0163 or Rhom172_2504.

Genes: Rhom172_0163, Rhom172_2504, Rhom172_1634, Rhom172_1222, Rhom172_0840, MetaCyc_GJAN_863_MONOMER, Rhom172_1811, Rhom172_0424, Rhom172_2432, MetaCyc_GJAN_438_MONOMER